One subsystem of Generated by homology with MetaCyc database (JunGeng/Microbiota-D3), a genome-scale metabolic model of Methanosphaera stadtmanae DSM 3091: 7 reactions and 7 genes.

1. dihydroneopterin aldolase;7,8-dihydroneopterin aldolase, EC 4.1.2.25
   7,8-dihydroneopterin → 6-(hydroxymethyl)-7,8-dihydropterin + glycolaldehyde  (system)
   Genes: MSP_RS06920
   Rhea 10541; KEGG R03504

2. 6-hydroxymethyl-7,8-dihydropterin 7,9-dimethyltransferase
   2 2-Hydroxyglutaryl-CoA-Dehydratases + 6-(hydroxymethyl)-7,8-dihydropterin + A(H2) + 2 5,10-methylene-tetrahydromethanopterin + 2 S-Adenosyl-L-methionine → 2 4Fe-4S+2 + an oxidized electron carrier + 2 5'-deoxyadenosine + 2 7,8-dihydromethanopterin + 2-amino-6-[1-hydroxyethyl]-7-methyl-7,8-dihydropterin + 2 L-methionine  (system)
   Genes: WP_048059813.1
   Evidence: PMID 25002541

3. dihydromethanopterin reductase (acceptor), EC 1.5.99.15
   7,8-dihydromethanopterin + A(H2) → an oxidized electron carrier + tetrahydromethanopterin  (system)
   Genes: MSP_RS07325
   Rhea 42806

4. 6-hydroxymethyl-7,8-dihydropterin pyrophosphokinase, EC 2.7.6.3
   ATP + 2-amino-6-[1-hydroxyethyl]-7-methyl-7,8-dihydropterin → AMP + [1-(2-amino-7-methyl-4-oxo-7,8-dihydro-3H-pteridin-6-yl)]ethyl diphosphate + H+  (system)
   Genes: MSP_RS03320

5. 4-(beta-D-ribofuranosyl)hydroxybenzene 5'-phosphate synthase, EC 2.4.2.54
   4-Hydroxybenzoate + H+ + 5-phospho-alpha-D-ribose 1-diphosphate → CO2 + 4-(beta-D-ribofuranosyl)hydroxybenzene 5'-phosphate + diphosphate  (system)
   Genes: MSP_RS01885
   Rhea 35816

6. 4-(beta-D-ribofuranosyl)hydroxybenzene 5'-phosphate--L-aspartate ligase
   ATP + 4-(beta-D-ribofuranosyl)hydroxybenzene 5'-phosphate + L-aspartate → ADP + 4-(beta-D-ribofuranosyl)-N-succinylaminobenzene 5'-phosphate + 2 H+ + phosphate  (system)
   Genes: WP_083757021.1

7. 4-(beta-D-ribofuranosyl)-N-succinylaminobenzene 5'-phosphate lyase
   4-(beta-D-ribofuranosyl)-N-succinylaminobenzene 5'-phosphate → 4-(beta-D-ribofuranosyl)aminobenzene-5'-phosphate + fumarate  (system)
   Genes: purB

Genes: purB, WP_083757021.1, MSP_RS03320, WP_048059813.1, MSP_RS06920, MSP_RS07325, MSP_RS01885

Subsystem: tetrahydromethanopterin biosynthesis